One subsystem of Path2Models BMID000000140394, a genome-scale metabolic model of Heliobacterium modesticaldum (strain ATCC 51547 / Ice1): 6 reactions and 9 genes.
The model assigns no subsystems; reactions are grouped by the KEGG pathway of their KEGG reaction, so a group may be only a fragment of its pathway. Arrows are two-way because the pipeline did not curate directions.

- H(+) + 5'-S-methyl-5'-thioadenosine + spermine(4+) <=> spermidine(3+) + S-adenosylmethioninaminium in the intracellular. S-adenosylmethioninamine:spermidine 3-aminopropyltransferase (EC 2.5.1.16, 2.5.1.22), encoded by HM1_1758 or MetaCyc_GI46_1750_MONOMER.
- H(+) + diphosphate(3-) + AMP + (R)-pantothenate <=> beta-alanine zwitterion + ATP + (R)-pantoate in the intracellular. (R)-Pantoate:beta-alanine ligase (AMP-forming) (EC 6.3.2.1), encoded by HM1_0668 or MetaCyc_GI46_1301_MONOMER.
- H(+) + L-aspartate(1-) <=> CO(2) + beta-alanine zwitterion in the intracellular. L-aspartate 1-carboxy-lyase (beta-alanine-forming) (EC 4.1.1.11, 4.1.1.15), encoded by HM1_0667 or MetaCyc_GI46_1302_MONOMER.
- 2 H(+) + H2O + N-carbamoyl-beta-alaninate <=> CO(2) + beta-alanine zwitterion + NH4(+) in the intracellular. N-Carbamoyl-beta-alanine amidohydrolase (EC 3.5.1.6), encoded by MetaCyc_GI46_2335_MONOMER.
- H(+) + uracil + NADPH <=> NADP(+) + 5,6-dihydrouracil in the intracellular. 5,6-Dihydrouracil:NADP+ oxidoreductase (EC 1.3.1.1, 1.3.1.2), no gene assigned.
- H2O + 5,6-dihydrouracil <=> H(+) + N-carbamoyl-beta-alaninate in the intracellular. 5,6-Dihydrouracil amidohydrolase (EC 3.5.2.2), encoded by HM1_2642 or MetaCyc_GI46_2657_MONOMER.

Subsystem: beta-Alanine metabolism